One subsystem of iML1515_predicted_GECKO (SchubertP/DeleteriousGenes), a genome-scale metabolic model of Escherichia coli str. K-12 substr. MG1655: 281 reactions and 23 genes (part 1 of 2).

reaction | equation | compartment | EC | gene rule | PMID
Glycerophosphodiester phosphodiesterase (Glycerophosphocholine) | Sn-Glycero-3-phosphocholine + H2O + 1.30702 Glycerophosphodiester phosphodiesterase, cytoplasmic -> Choline + Glycerol 3-phosphate + H+ | cytosol | 3.1.4.2, 3.1.4.46 | ugpQ | -
Phosphatidylglycerol synthase (n-C18:0) | CDP-1,2-dioctadecanoylglycerol + Glycerol 3-phosphate + 0.578452 CDP-diacylglycerol--glycerol-3-phosphate 3-phosphatidyltransferase -> CMP + H+ + Phosphatidylglycerophosphate (dioctadecanoyl, n-C18:0) | cytosol | 2.7.8.5 | pgsA | -
Phosphatidylglycerol phosphate phosphatase (n-C18:0) (iso1) | H2O [cytosol] + Phosphatidylglycerophosphate (dioctadecanoyl, n-C18:0) [cytosol] + 0.384986 Phosphatidylglycerophosphatase A [periplasm] -> Phosphatidylglycerol (dioctadecanoyl, n-C18:0) [cytosol] + Phosphate [cytosol] | several | 3.1.3.27 | pgpA | -
Lysophospholipase L2 (acyltransferase, 2-acyl-glycerophosphoglycerol, n-C18:0) | 2-Acyl-sn-glycero-3-phosphoglycerol (n-C18:0) + Phosphatidylglycerol (dioctadecanoyl, n-C18:0) + 0.588814 Lysophospholipase L2 -> Acyl phosphatidylglycerol (n-C18:0) + Glycerophosphoglycerol | cytosol | - | pldB | -
Glycerophosphodiester phosphodiesterase (Glycerophosphoglycerol) | Glycerophosphoglycerol + H2O + 1.36303 Glycerophosphodiester phosphodiesterase, cytoplasmic -> Glycerol 3-phosphate + Glycerol + H+ | cytosol | 3.1.4.46 | ugpQ | -
Glycerol-3-phosphate acyltransferase (C14:1) | Glycerol 3-phosphate + Cis-tetradec-7-enoyl-[acyl-carrier protein] (n-C14:1) + 0.898923 Glycerol-3-phosphate acyltransferase -> 1-tetradec-7-enoyl-sn-glycerol 3-phosphate + Acyl carrier protein | cytosol | 2.3.1.15 | plsB | -
1-tetradec-7-enoyl-sn-glycerol 3-phosphate O-acyltransferase (n-C14:1) | 1-tetradec-7-enoyl-sn-glycerol 3-phosphate + Cis-tetradec-7-enoyl-[acyl-carrier protein] (n-C14:1) + 0.654533 1-acyl-sn-glycerol-3-phosphate acyltransferase -> Acyl carrier protein + 1,2-ditetradec-7-enoyl-sn-glycerol 3-phosphate | cytosol | 2.3.1.51 | plsC | -
CDP-diacylglycerol synthetase (n-C14:1) | CTP + H+ + 1,2-ditetradec-7-enoyl-sn-glycerol 3-phosphate + 4.64499 Phosphatidate cytidylyltransferase -> CDP-1,2-ditetradec-7-enoylglycerol + Diphosphate | cytosol | 2.7.7.41 | cdsA | -
CDP-Diacylglycerol pyrophostatase (n-C14:1) | CDP-1,2-ditetradec-7-enoylglycerol + H2O + 1.31797 CDP-diacylglycerol pyrophosphatase -> CMP + 2 H+ + 1,2-ditetradec-7-enoyl-sn-glycerol 3-phosphate | cytosol | 3.6.1.26 | cdh | -
Phosphatidate phosphatase (n-C14:1) | H2O + 1,2-ditetradec-7-enoyl-sn-glycerol 3-phosphate + 0.259978 Phosphatidylglycerophosphatase B -> 1,2-Diacyl-sn-glycerol (ditetradec-7-enoyl, n-C14:1) + Phosphate | cytosol | - | pgpB | -
Diacylglycerol kinase (n-C14:1) | 1,2-Diacyl-sn-glycerol (ditetradec-7-enoyl, n-C14:1) + ATP + 2.28889 Diacylglycerol kinase -> ADP + H+ + 1,2-ditetradec-7-enoyl-sn-glycerol 3-phosphate | cytosol | - | dgkA | -
Phosphatidylglycerol synthase (n-C14:1) | CDP-1,2-ditetradec-7-enoylglycerol + Glycerol 3-phosphate + 0.578452 CDP-diacylglycerol--glycerol-3-phosphate 3-phosphatidyltransferase -> CMP + H+ + Phosphatidylglycerophosphate (ditetradec-7-enoyl, n-C14:1) | cytosol | - | pgsA | -
Phosphatidylglycerol phosphate phosphatase (n-C14:1) (iso1) | H2O [cytosol] + Phosphatidylglycerophosphate (ditetradec-7-enoyl, n-C14:1) [cytosol] + 0.384986 Phosphatidylglycerophosphatase A [periplasm] -> Phosphatidylglycerol (ditetradec-7-enoyl, n-C14:1) [cytosol] + Phosphate [cytosol] | several | - | pgpA | -
Lysophospholipase L2 (acyltransferase, 2-acyl-glycerophosphoglycerol, n-C14:1) | 2-Acyl-sn-glycero-3-phosphoglycerol (n-C14:1) + Phosphatidylglycerol (ditetradec-7-enoyl, n-C14:1) + 0.588814 Lysophospholipase L2 -> Acyl phosphatidylglycerol (n-C14:1) + Glycerophosphoglycerol | cytosol | - | pldB | -
Lysophospholipase L2 (acyltransferase, 2-acyl-glycerophosphoethanolamine, n-C14:1) | 2-Acyl-sn-glycero-3-phosphoethanolamine (n-C14:1) + Phosphatidylglycerol (ditetradec-7-enoyl, n-C14:1) + 0.588814 Lysophospholipase L2 -> Acyl phosphatidylglycerol (n-C14:1) + Sn-Glycero-3-phosphoethanolamine | cytosol | - | pldB | -
Glycerophosphodiester phosphodiesterase (Glycerophosphoethanolamine) | Sn-Glycero-3-phosphoethanolamine + H2O + 1.6739 Glycerophosphodiester phosphodiesterase, cytoplasmic -> Ethanolamine + Glycerol 3-phosphate + H+ | cytosol | 3.1.4.2, 3.1.4.46 | ugpQ | -
Glycerol-3-phosphate acyltransferase (C18:1) | Glycerol 3-phosphate + Cis-octadec-11-enoyl-[acyl-carrier protein] (n-C18:1) + 0.898923 Glycerol-3-phosphate acyltransferase -> 1-octadec-11-enoyl-sn-glycerol 3-phosphate + Acyl carrier protein | cytosol | 2.3.1.15 | plsB | -
1-octadec-7-enoyl-sn-glycerol 3-phosphate O-acyltransferase (n-C18:1) | 1-octadec-11-enoyl-sn-glycerol 3-phosphate + Cis-octadec-11-enoyl-[acyl-carrier protein] (n-C18:1) + 0.654533 1-acyl-sn-glycerol-3-phosphate acyltransferase -> Acyl carrier protein + 1,2-dioctadec-11-enoyl-sn-glycerol 3-phosphate | cytosol | 2.3.1.51 | plsC | -
CDP-diacylglycerol synthetase (n-C18:1) | CTP + H+ + 1,2-dioctadec-11-enoyl-sn-glycerol 3-phosphate + 4.64499 Phosphatidate cytidylyltransferase -> CDP-1,2-dioctadec-11-enoylglycerol + Diphosphate | cytosol | 2.7.7.41 | cdsA | -
CDP-Diacylglycerol pyrophostatase (n-C18:1) | CDP-1,2-dioctadec-11-enoylglycerol + H2O + 1.31797 CDP-diacylglycerol pyrophosphatase -> CMP + 2 H+ + 1,2-dioctadec-11-enoyl-sn-glycerol 3-phosphate | cytosol | 3.6.1.26 | cdh | -
Phosphatidate phosphatase (n-C18:1) | H2O + 1,2-dioctadec-11-enoyl-sn-glycerol 3-phosphate + 0.259978 Phosphatidylglycerophosphatase B -> 1,2-Diacyl-sn-glycerol (dioctadec-11-enoyl, n-C18:1) + Phosphate | cytosol | - | pgpB | -
Diacylglycerol kinase (n-C18:1) | 1,2-Diacyl-sn-glycerol (dioctadec-11-enoyl, n-C18:1) + ATP + 2.28889 Diacylglycerol kinase -> ADP + H+ + 1,2-dioctadec-11-enoyl-sn-glycerol 3-phosphate | cytosol | - | dgkA | -
Phosphatidylglycerol synthase (n-C18:1) | CDP-1,2-dioctadec-11-enoylglycerol + Glycerol 3-phosphate + 0.578452 CDP-diacylglycerol--glycerol-3-phosphate 3-phosphatidyltransferase -> CMP + H+ + Phosphatidylglycerophosphate (dioctadec-11-enoyl, n-C18:1) | cytosol | 2.7.8.5 | pgsA | -
Phosphatidylglycerol phosphate phosphatase (n-C18:1) (iso1) | H2O [cytosol] + Phosphatidylglycerophosphate (dioctadec-11-enoyl, n-C18:1) [cytosol] + 0.384986 Phosphatidylglycerophosphatase A [periplasm] -> Phosphatidylglycerol (dioctadec-11-enoyl, n-C18:1) [cytosol] + Phosphate [cytosol] | several | 3.1.3.27 | pgpA | -
Lysophospholipase L2 (acyltransferase, 2-acyl-glycerophosphoglycerol, n-C18:1) | 2-Acyl-sn-glycero-3-phosphoglycerol (n-C18:1) + Phosphatidylglycerol (dioctadec-11-enoyl, n-C18:1) + 0.588814 Lysophospholipase L2 -> Acyl phosphatidylglycerol (n-C18:1) + Glycerophosphoglycerol | cytosol | - | pldB | -
Lysophospholipase L2 (acyltransferase, 2-acyl-glycerophosphoethanolamine, n-C18:1) | 2-Acyl-sn-glycero-3-phosphoethanolamine (n-C18:1) + Phosphatidylglycerol (dioctadec-11-enoyl, n-C18:1) + 0.588814 Lysophospholipase L2 -> Acyl phosphatidylglycerol (n-C18:1) + Sn-Glycero-3-phosphoethanolamine | cytosol | - | pldB | -
Cyclopropane fatty acid synthase (Phosphatidylglycerol, n-C18:0) | 2 S-Adenosyl-L-methionine + Phosphatidylglycerol (dioctadec-11-enoyl, n-C18:1) + 30.5688 Cyclopropane-fatty-acyl-phospholipid synthase -> 2 S-Adenosyl-L-homocysteine + Cyclopropane phosphatidylglycerol (dioctadec-11,12-cyclo-anoyl, n-C18:0 cyclo) + 2 H+ | cytosol | 2.1.1.79 | cfa | -
Phosphatidylglycerol phosphate phosphatase (n-C18:1) (iso2) | H2O + Phosphatidylglycerophosphate (dioctadec-11-enoyl, n-C18:1) + 0.259978 Phosphatidylglycerophosphatase B -> Phosphatidylglycerol (dioctadec-11-enoyl, n-C18:1) + Phosphate | cytosol | 3.1.3.27 | pgpB | -
Phosphatidylserine syntase (n-C18:1) | CDP-1,2-dioctadec-11-enoylglycerol + L-Serine + 1.29177 CDP-diacylglycerol--serine O-phosphatidyltransferase -> CMP + H+ + Phosphatidylserine (dioctadec-11-enoyl, n-C18:1) | cytosol | 2.7.8.8 | pssA | -
Phosphatidylserine decarboxylase (n-C18:1) | H+ + Phosphatidylserine (dioctadec-11-enoyl, n-C18:1) + 2.09972 Phosphatidylserine decarboxylase proenzyme -> CO2 + Phosphatidylethanolamine (dioctadec-11-enoyl, n-C18:1) | cytosol | 4.1.1.65 | psd | -
Cyclopropane fatty acid synthase (Phosphatidylethanolamine, n-C18:0) | 2 S-Adenosyl-L-methionine + Phosphatidylethanolamine (dioctadec-11-enoyl, n-C18:1) + 30.5688 Cyclopropane-fatty-acyl-phospholipid synthase -> 2 S-Adenosyl-L-homocysteine + Cyclopropane phosphatidylethanolamine (dioctadec-11,12-cyclo-anoyl, n-C18:0 cyclo) + 2 H+ | cytosol | 2.1.1.79 | cfa | -
Glycerol-3-phosphate acyltransferase (C14:0) | Glycerol 3-phosphate + Myristoyl-ACP (n-C14:0ACP) + 0.898923 Glycerol-3-phosphate acyltransferase -> 1-tetradecanoyl-sn-glycerol 3-phosphate + Acyl carrier protein | cytosol | 2.3.1.15 | plsB | -
1-tetradecanoyl-sn-glycerol 3-phosphate O-acyltransferase (n-C14:0) | 1-tetradecanoyl-sn-glycerol 3-phosphate + Myristoyl-ACP (n-C14:0ACP) + 0.654533 1-acyl-sn-glycerol-3-phosphate acyltransferase -> Acyl carrier protein + 1,2-ditetradecanoyl-sn-glycerol 3-phosphate | cytosol | 2.3.1.51 | plsC | -
CDP-diacylglycerol synthetase (n-C14:0) | CTP + H+ + 1,2-ditetradecanoyl-sn-glycerol 3-phosphate + 4.64499 Phosphatidate cytidylyltransferase -> CDP-1,2-ditetradecanoylglycerol + Diphosphate | cytosol | 2.7.7.41 | cdsA | -
Phosphatidylserine syntase (n-C14:0) | CDP-1,2-ditetradecanoylglycerol + L-Serine + 1.29177 CDP-diacylglycerol--serine O-phosphatidyltransferase -> CMP + H+ + Phosphatidylserine (ditetradecanoyl, n-C14:0) | cytosol | - | pssA | -
Phosphatidylserine decarboxylase (n-C14:0) | H+ + Phosphatidylserine (ditetradecanoyl, n-C14:0) + 2.09972 Phosphatidylserine decarboxylase proenzyme -> CO2 + Phosphatidylethanolamine (ditetradecanoyl, n-C14:0) | cytosol | - | psd | -
CDP-Diacylglycerol pyrophostatase (n-C14:0) | CDP-1,2-ditetradecanoylglycerol + H2O + 1.31797 CDP-diacylglycerol pyrophosphatase -> CMP + 2 H+ + 1,2-ditetradecanoyl-sn-glycerol 3-phosphate | cytosol | 3.6.1.26 | cdh | -
Phosphatidate phosphatase (n-C14:0) | H2O + 1,2-ditetradecanoyl-sn-glycerol 3-phosphate + 0.259978 Phosphatidylglycerophosphatase B -> 1,2-Diacyl-sn-glycerol (ditetradecanoyl, n-C14:0) + Phosphate | cytosol | - | pgpB | -
Diacylglycerol kinase (n-C14:0) | 1,2-Diacyl-sn-glycerol (ditetradecanoyl, n-C14:0) + ATP + 2.28889 Diacylglycerol kinase -> ADP + H+ + 1,2-ditetradecanoyl-sn-glycerol 3-phosphate | cytosol | - | dgkA | -
Phosphatidylglycerol synthase (n-C14:0) | CDP-1,2-ditetradecanoylglycerol + Glycerol 3-phosphate + 0.578452 CDP-diacylglycerol--glycerol-3-phosphate 3-phosphatidyltransferase -> CMP + H+ + Phosphatidylglycerophosphate (ditetradecanoyl, n-C14:0) | cytosol | - | pgsA | -
Phosphatidylglycerol phosphate phosphatase (n-C14:0) (iso1) | H2O [cytosol] + Phosphatidylglycerophosphate (ditetradecanoyl, n-C14:0) [cytosol] + 0.384986 Phosphatidylglycerophosphatase A [periplasm] -> Phosphatidylglycerol (ditetradecanoyl, n-C14:0) [cytosol] + Phosphate [cytosol] | several | - | pgpA | -
Lysophospholipase L2 (acyltransferase, 2-acyl-glycerophosphoglycerol, n-C14:0) | 2-Acyl-sn-glycero-3-phosphoglycerol (n-C14:0) + Phosphatidylglycerol (ditetradecanoyl, n-C14:0) + 0.588814 Lysophospholipase L2 -> Acyl phosphatidylglycerol (n-C14:0) + Glycerophosphoglycerol | cytosol | - | pldB | -
Lysophospholipase L2 (acyltransferase, 2-acyl-glycerophosphoethanolamine, n-C14:0) | 2-Acyl-sn-glycero-3-phosphoethanolamine (n-C14:0) + Phosphatidylglycerol (ditetradecanoyl, n-C14:0) + 0.588814 Lysophospholipase L2 -> Acyl phosphatidylglycerol (n-C14:0) + Sn-Glycero-3-phosphoethanolamine | cytosol | - | pldB | -
Phosphatidylglycerol phosphate phosphatase (n-C14:0) (iso2) | H2O + Phosphatidylglycerophosphate (ditetradecanoyl, n-C14:0) + 0.259978 Phosphatidylglycerophosphatase B -> Phosphatidylglycerol (ditetradecanoyl, n-C14:0) + Phosphate | cytosol | - | pgpB | -
Glycerol-3-phosphate acyltransferase (C16:0) | Glycerol 3-phosphate + Palmitoyl-ACP (n-C16:0ACP) + 0.898923 Glycerol-3-phosphate acyltransferase -> 1-hexadecanoyl-sn-glycerol 3-phosphate + Acyl carrier protein | cytosol | 2.3.1.15 | plsB | -
1-hexadecanoyl-sn-glycerol 3-phosphate O-acyltransferase (n-C16:0) | 1-hexadecanoyl-sn-glycerol 3-phosphate + Palmitoyl-ACP (n-C16:0ACP) + 0.654533 1-acyl-sn-glycerol-3-phosphate acyltransferase -> Acyl carrier protein + 1,2-dihexadecanoyl-sn-glycerol 3-phosphate | cytosol | 2.3.1.51 | plsC | -
CDP-diacylglycerol synthetase (n-C16:0) | CTP + H+ + 1,2-dihexadecanoyl-sn-glycerol 3-phosphate + 4.64499 Phosphatidate cytidylyltransferase -> CDP-1,2-dihexadecanoylglycerol + Diphosphate | cytosol | 2.7.7.41 | cdsA | -
CDP-Diacylglycerol pyrophostatase (n-C16:0) | CDP-1,2-dihexadecanoylglycerol + H2O + 1.31797 CDP-diacylglycerol pyrophosphatase -> CMP + 2 H+ + 1,2-dihexadecanoyl-sn-glycerol 3-phosphate | cytosol | 3.6.1.26 | cdh | -
Phosphatidate phosphatase (n-C16:0) | H2O + 1,2-dihexadecanoyl-sn-glycerol 3-phosphate + 0.259978 Phosphatidylglycerophosphatase B -> 1,2-Diacyl-sn-glycerol (dihexadecanoyl, n-C16:0) + Phosphate | cytosol | 3.1.3.4 | pgpB | -
Diacylglycerol kinase (n-C16:0) | 1,2-Diacyl-sn-glycerol (dihexadecanoyl, n-C16:0) + ATP + 2.28889 Diacylglycerol kinase -> ADP + H+ + 1,2-dihexadecanoyl-sn-glycerol 3-phosphate | cytosol | 2.7.1.107 | dgkA | -
Phosphatidylglycerol synthase (n-C16:0) | CDP-1,2-dihexadecanoylglycerol + Glycerol 3-phosphate + 0.578452 CDP-diacylglycerol--glycerol-3-phosphate 3-phosphatidyltransferase -> CMP + H+ + Phosphatidylglycerophosphate (dihexadecanoyl, n-C16:0) | cytosol | 2.7.8.5 | pgsA | -
Phosphatidylglycerol phosphate phosphatase (n-C16:0) (iso1) | H2O [cytosol] + Phosphatidylglycerophosphate (dihexadecanoyl, n-C16:0) [cytosol] + 0.384986 Phosphatidylglycerophosphatase A [periplasm] -> Phosphatidylglycerol (dihexadecanoyl, n-C16:0) [cytosol] + Phosphate [cytosol] | several | 3.1.3.27 | pgpA | -
Lysophospholipase L2 (acyltransferase, 2-acyl-glycerophosphoglycerol, n-C16:0) | 2-Acyl-sn-glycero-3-phosphoglycerol (n-C16:0) + Phosphatidylglycerol (dihexadecanoyl, n-C16:0) + 0.588814 Lysophospholipase L2 -> Acyl phosphatidylglycerol (n-C16:0) + Glycerophosphoglycerol | cytosol | - | pldB | -
Lysophospholipase L2 (acyltransferase, 2-acyl-glycerophosphoethanolamine, n-C16:0) | 2-Acyl-sn-glycero-3-phosphoethanolamine (n-C16:0) + Phosphatidylglycerol (dihexadecanoyl, n-C16:0) + 0.588814 Lysophospholipase L2 -> Acyl phosphatidylglycerol (n-C16:0) + Sn-Glycero-3-phosphoethanolamine | cytosol | - | pldB | -
Phosphatidylglycerol phosphate phosphatase (n-C16:0) (iso2) | H2O + Phosphatidylglycerophosphate (dihexadecanoyl, n-C16:0) + 0.259978 Phosphatidylglycerophosphatase B -> Phosphatidylglycerol (dihexadecanoyl, n-C16:0) + Phosphate | cytosol | 3.1.3.27 | pgpB | -
Phosphatidylserine syntase (n-C16:0) | CDP-1,2-dihexadecanoylglycerol + L-Serine + 1.29177 CDP-diacylglycerol--serine O-phosphatidyltransferase -> CMP + H+ + Phosphatidylserine (dihexadecanoyl, n-C16:0) | cytosol | 2.7.8.8 | pssA | -
Phosphatidylserine decarboxylase (n-C16:0) | H+ + Phosphatidylserine (dihexadecanoyl, n-C16:0) + 2.09972 Phosphatidylserine decarboxylase proenzyme -> CO2 + Phosphatidylethanolamine (dihexadecanoyl, n-C16:0) | cytosol | 4.1.1.65 | psd | -
Glycerol-3-phosphate acyltransferase (C16:1) | Glycerol 3-phosphate + Cis-hexadec-9-enoyl-[acyl-carrier protein] (n-C16:1) + 0.898923 Glycerol-3-phosphate acyltransferase -> 1-hexadec-9-enoyl-sn-glycerol 3-phosphate + Acyl carrier protein | cytosol | 2.3.1.15 | plsB | -
1-hexadec-7-enoyl-sn-glycerol 3-phosphate O-acyltransferase (n-C16:1) | 1-hexadec-9-enoyl-sn-glycerol 3-phosphate + Cis-hexadec-9-enoyl-[acyl-carrier protein] (n-C16:1) + 0.654533 1-acyl-sn-glycerol-3-phosphate acyltransferase -> Acyl carrier protein + 1,2-dihexadec-9-enoyl-sn-glycerol 3-phosphate | cytosol | 2.3.1.51 | plsC | -
CDP-diacylglycerol synthetase (n-C16:1) | CTP + H+ + 1,2-dihexadec-9-enoyl-sn-glycerol 3-phosphate + 4.64499 Phosphatidate cytidylyltransferase -> CDP-1,2-dihexadec-9-enoylglycerol + Diphosphate | cytosol | 2.7.7.41 | cdsA | -
CDP-Diacylglycerol pyrophostatase (n-C16:1) | CDP-1,2-dihexadec-9-enoylglycerol + H2O + 1.31797 CDP-diacylglycerol pyrophosphatase -> CMP + 2 H+ + 1,2-dihexadec-9-enoyl-sn-glycerol 3-phosphate | cytosol | 3.6.1.26 | cdh | -
Phosphatidate phosphatase (n-C16:1) | H2O + 1,2-dihexadec-9-enoyl-sn-glycerol 3-phosphate + 0.259978 Phosphatidylglycerophosphatase B -> 1,2-Diacyl-sn-glycerol (dihexadec-9-enoyl, n-C16:1) + Phosphate | cytosol | - | pgpB | -
Diacylglycerol kinase (n-C16:1) | 1,2-Diacyl-sn-glycerol (dihexadec-9-enoyl, n-C16:1) + ATP + 2.28889 Diacylglycerol kinase -> ADP + H+ + 1,2-dihexadec-9-enoyl-sn-glycerol 3-phosphate | cytosol | - | dgkA | -
Phosphatidylserine syntase (n-C16:1) | CDP-1,2-dihexadec-9-enoylglycerol + L-Serine + 1.29177 CDP-diacylglycerol--serine O-phosphatidyltransferase -> CMP + H+ + Phosphatidylserine (dihexadec-9-enoyl, n-C16:1) | cytosol | 2.7.8.8 | pssA | -
Phosphatidylserine decarboxylase (n-C16:1) | H+ + Phosphatidylserine (dihexadec-9-enoyl, n-C16:1) + 2.09972 Phosphatidylserine decarboxylase proenzyme -> CO2 + Phosphatidylethanolamine (dihexadec-9enoyl, n-C16:1) | cytosol | 4.1.1.65 | psd | -
Cyclopropane fatty acid synthase (Phosphatidylethanolamine, n-C16:0) | 2 S-Adenosyl-L-methionine + Phosphatidylethanolamine (dihexadec-9enoyl, n-C16:1) + 30.5688 Cyclopropane-fatty-acyl-phospholipid synthase -> 2 S-Adenosyl-L-homocysteine + Cyclopropane phosphatidylethanolamine (dihexadec-9,10-cyclo-anoyl, n-C16:0 cyclo) + 2 H+ | cytosol | 2.1.1.79 | cfa | -
Phosphatidylglycerol synthase (n-C16:1) | CDP-1,2-dihexadec-9-enoylglycerol + Glycerol 3-phosphate + 0.578452 CDP-diacylglycerol--glycerol-3-phosphate 3-phosphatidyltransferase -> CMP + H+ + Phosphatidylglycerophosphate (dihexadec-9-enoyl, n-C16:1) | cytosol | 2.7.8.5 | pgsA | -
Phosphatidylglycerol phosphate phosphatase (n-C16:1) (iso1) | H2O [cytosol] + Phosphatidylglycerophosphate (dihexadec-9-enoyl, n-C16:1) [cytosol] + 0.384986 Phosphatidylglycerophosphatase A [periplasm] -> Phosphatidylglycerol (dihexadec-9-enoyl, n-C16:1) [cytosol] + Phosphate [cytosol] | several | 3.1.3.27 | pgpA | -
Lysophospholipase L2 (acyltransferase, 2-acyl-glycerophosphoglycerol, n-C16:1) | 2-Acyl-sn-glycero-3-phosphoglycerol (n-C16:1) + Phosphatidylglycerol (dihexadec-9-enoyl, n-C16:1) + 0.588814 Lysophospholipase L2 -> Acyl phosphatidylglycerol (n-C16:1) + Glycerophosphoglycerol | cytosol | - | pldB | -
Cyclopropane fatty acid synthase (Phosphatidylglycerol, n-C16:0) | 2 S-Adenosyl-L-methionine + Phosphatidylglycerol (dihexadec-9-enoyl, n-C16:1) + 30.5688 Cyclopropane-fatty-acyl-phospholipid synthase -> 2 S-Adenosyl-L-homocysteine + Cyclopropane phosphatidylglycerol (dihexadec-9,10-cyclo-anoyl, n-C16:0 cyclo) + 2 H+ | cytosol | 2.1.1.79 | cfa | -
Lysophospholipase L2 (acyltransferase, 2-acyl-glycerophosphoethanolamine, n-C16:1) | 2-Acyl-sn-glycero-3-phosphoethanolamine (n-C16:1) + Phosphatidylglycerol (dihexadec-9-enoyl, n-C16:1) + 0.588814 Lysophospholipase L2 -> Acyl phosphatidylglycerol (n-C16:1) + Sn-Glycero-3-phosphoethanolamine | cytosol | - | pldB | -
Phosphatidylglycerol phosphate phosphatase (n-C16:1) (iso2) | H2O + Phosphatidylglycerophosphate (dihexadec-9-enoyl, n-C16:1) + 0.259978 Phosphatidylglycerophosphatase B -> Phosphatidylglycerol (dihexadec-9-enoyl, n-C16:1) + Phosphate | cytosol | 3.1.3.27 | pgpB | -
Glycerol-3-phosphate acyltransferase (C18:0) | Glycerol 3-phosphate + Octadecanoyl-ACP (n-C18:0ACP) + 0.898923 Glycerol-3-phosphate acyltransferase -> 1-octadecanoyl-sn-glycerol 3-phosphate + Acyl carrier protein | cytosol | 2.3.1.15 | plsB | -
1-octadecanoyl-sn-glycerol 3-phosphate O-acyltransferase (n-C18:0) | 1-octadecanoyl-sn-glycerol 3-phosphate + Octadecanoyl-ACP (n-C18:0ACP) + 0.654533 1-acyl-sn-glycerol-3-phosphate acyltransferase -> Acyl carrier protein + 1,2-dioctadecanoyl-sn-glycerol 3-phosphate | cytosol | 2.3.1.51 | plsC | -
CDP-diacylglycerol synthetase (n-C18:0) | CTP + H+ + 1,2-dioctadecanoyl-sn-glycerol 3-phosphate + 4.64499 Phosphatidate cytidylyltransferase -> CDP-1,2-dioctadecanoylglycerol + Diphosphate | cytosol | 2.7.7.41 | cdsA | -
Phosphatidylserine syntase (n-C18:0) | CDP-1,2-dioctadecanoylglycerol + L-Serine + 1.29177 CDP-diacylglycerol--serine O-phosphatidyltransferase -> CMP + H+ + Phosphatidylserine (dioctadecanoyl, n-C18:0) | cytosol | 2.7.8.8 | pssA | -
Phosphatidylserine decarboxylase (n-C18:0) | H+ + Phosphatidylserine (dioctadecanoyl, n-C18:0) + 2.09972 Phosphatidylserine decarboxylase proenzyme -> CO2 + Phosphatidylethanolamine (dioctadecanoyl, n-C18:0) | cytosol | 4.1.1.65 | psd | -
CDP-Diacylglycerol pyrophostatase (n-C18:0) | CDP-1,2-dioctadecanoylglycerol + H2O + 1.31797 CDP-diacylglycerol pyrophosphatase -> CMP + 2 H+ + 1,2-dioctadecanoyl-sn-glycerol 3-phosphate | cytosol | 3.6.1.26 | cdh | -
Phosphatidate phosphatase (n-C18:0) | H2O + 1,2-dioctadecanoyl-sn-glycerol 3-phosphate + 0.259978 Phosphatidylglycerophosphatase B -> 1,2-Diacyl-sn-glycerol (dioctadecanoyl, n-C18:0) + Phosphate | cytosol | - | pgpB | -
Diacylglycerol kinase (n-C18:0) | 1,2-Diacyl-sn-glycerol (dioctadecanoyl, n-C18:0) + ATP + 2.28889 Diacylglycerol kinase -> ADP + H+ + 1,2-dioctadecanoyl-sn-glycerol 3-phosphate | cytosol | - | dgkA | -
Glycerol-3-phosphate acyltransferase (C12:0) | Dodecanoyl-ACP (n-C12:0ACP) + Glycerol 3-phosphate + 0.898923 Glycerol-3-phosphate acyltransferase -> 1-dodecanoyl-sn-glycerol 3-phosphate + Acyl carrier protein | cytosol | 2.3.1.15 | plsB | -
1-tetradecanoyl-sn-glycerol 3-phosphate O-acyltransferase (n-C12:0) | 1-dodecanoyl-sn-glycerol 3-phosphate + Dodecanoyl-ACP (n-C12:0ACP) + 0.654533 1-acyl-sn-glycerol-3-phosphate acyltransferase -> Acyl carrier protein + 1,2-didodecanoyl-sn-glycerol 3-phosphate | cytosol | 2.3.1.51 | plsC | -
Phosphatidate phosphatase (n-C12:0) | H2O + 1,2-didodecanoyl-sn-glycerol 3-phosphate + 0.259978 Phosphatidylglycerophosphatase B -> 1,2-Diacyl-sn-glycerol (didodecanoyl, n-C12:0) + Phosphate | cytosol | - | pgpB | -
Diacylglycerol kinase (n-C12:0) | 1,2-Diacyl-sn-glycerol (didodecanoyl, n-C12:0) + ATP + 2.28889 Diacylglycerol kinase -> ADP + H+ + 1,2-didodecanoyl-sn-glycerol 3-phosphate | cytosol | - | dgkA | -
CDP-diacylglycerol synthetase (n-C12:0) | CTP + H+ + 1,2-didodecanoyl-sn-glycerol 3-phosphate + 4.64499 Phosphatidate cytidylyltransferase -> CDP-1,2-didodecanoylglycerol + Diphosphate | cytosol | 2.7.7.41 | cdsA | -
Phosphatidylglycerol synthase (n-C12:0) | CDP-1,2-didodecanoylglycerol + Glycerol 3-phosphate + 0.578452 CDP-diacylglycerol--glycerol-3-phosphate 3-phosphatidyltransferase -> CMP + H+ + Phosphatidylglycerophosphate (didodecanoyl, n-C12:0) | cytosol | 2.7.8.5 | pgsA | -
Phosphatidylglycerol phosphate phosphatase (n-C14:0) (iso1) | H2O [cytosol] + Phosphatidylglycerophosphate (didodecanoyl, n-C12:0) [cytosol] + 0.384986 Phosphatidylglycerophosphatase A [periplasm] -> Phosphatidylglycerol (didodecanoyl, n-C12:0) [cytosol] + Phosphate [cytosol] | several | 3.1.3.27 | pgpA | -
Lysophospholipase L2 (acyltransferase, 2-acyl-glycerophosphoglycerol, n-C12:0) | 2-Acyl-sn-glycero-3-phosphoglycerol (n-C12:0) + Phosphatidylglycerol (didodecanoyl, n-C12:0) + 0.588814 Lysophospholipase L2 -> Acyl phosphatidylglycerol (n-C12:0) + Glycerophosphoglycerol | cytosol | - | pldB | -
Lysophospholipase L2 (acyltransferase, 2-acyl-glycerophosphoethanolamine, n-C12:0) | 2-Acyl-sn-glycero-3-phosphoethanolamine (n-C12:0) + Phosphatidylglycerol (didodecanoyl, n-C12:0) + 0.588814 Lysophospholipase L2 -> Acyl phosphatidylglycerol (n-C12:0) + Sn-Glycero-3-phosphoethanolamine | cytosol | - | pldB | -
Phosphatidylglycerol phosphate phosphatase (n-C14:0) (iso2) | H2O + Phosphatidylglycerophosphate (didodecanoyl, n-C12:0) + 0.259978 Phosphatidylglycerophosphatase B -> Phosphatidylglycerol (didodecanoyl, n-C12:0) + Phosphate | cytosol | 3.1.3.27 | pgpB | -
CDP-Diacylglycerol pyrophostatase (n-C12:0) | CDP-1,2-didodecanoylglycerol + H2O + 1.31797 CDP-diacylglycerol pyrophosphatase -> CMP + 2 H+ + 1,2-didodecanoyl-sn-glycerol 3-phosphate | cytosol | 3.6.1.26 | cdh | -
Phosphatidylserine syntase (n-C12:0) | CDP-1,2-didodecanoylglycerol + L-Serine + 1.29177 CDP-diacylglycerol--serine O-phosphatidyltransferase -> CMP + H+ + Phosphatidylserine (didodecanoyl, n-C12:0) | cytosol | 2.7.8.8 | pssA | -
Phosphatidylserine decarboxylase (n-C12:0) | H+ + Phosphatidylserine (didodecanoyl, n-C12:0) + 2.09972 Phosphatidylserine decarboxylase proenzyme -> CO2 + Phosphatidylethanolamine (didodecanoyl, n-C12:0) | cytosol | 4.1.1.65 | psd | -
Acyl-phosphate:glycerol-3-phosphate acyltransferase (C14:0) | Glycerol 3-phosphate + Tetradecanoyl-phosphate (n-C14:0) + 0.701381 Probable glycerol-3-phosphate acyltransferase -> 1-tetradecanoyl-sn-glycerol 3-phosphate + H+ + Phosphate | cytosol | - | plsY | -
Acyl-phosphate:glycerol-3-phosphate acyltransferase (C14:1) | Glycerol 3-phosphate + Tetradecanoyl-phosphate (n-C14:1) + 0.701381 Probable glycerol-3-phosphate acyltransferase -> 1-tetradec-7-enoyl-sn-glycerol 3-phosphate + H+ + Phosphate | cytosol | - | plsY | -
Acyl-phosphate:glycerol-3-phosphate acyltransferase (C18:1) | Glycerol 3-phosphate + Octadecanoyl-phosphate (n-C18:1) + 0.701381 Probable glycerol-3-phosphate acyltransferase -> 1-octadec-11-enoyl-sn-glycerol 3-phosphate + H+ + Phosphate | cytosol | - | plsY | -
Acyl-phosphate:glycerol-3-phosphate acyltransferase (C16:0) | Glycerol 3-phosphate + Hexadecanoyl-phosphate (n-C16:0) + 0.701381 Probable glycerol-3-phosphate acyltransferase -> 1-hexadecanoyl-sn-glycerol 3-phosphate + H+ + Phosphate | cytosol | - | plsY | -
Acyl-phosphate:glycerol-3-phosphate acyltransferase (C16:1) | Glycerol 3-phosphate + Hexadecanoyl-phosphate (n-C16:1) + 0.701381 Probable glycerol-3-phosphate acyltransferase -> 1-hexadec-9-enoyl-sn-glycerol 3-phosphate + H+ + Phosphate | cytosol | - | plsY | -
Acyl-phosphate:glycerol-3-phosphate acyltransferase (C18:0) | Glycerol 3-phosphate + Octadecanoyl-phosphate (n-C18:0) + 0.701381 Probable glycerol-3-phosphate acyltransferase -> 1-octadecanoyl-sn-glycerol 3-phosphate + H+ + Phosphate | cytosol | - | plsY | -
Acyl-phosphate:glycerol-3-phosphate acyltransferase (C12:0) | Dodecanoly-phosphate (n-C12:0) + Glycerol 3-phosphate + 0.701381 Probable glycerol-3-phosphate acyltransferase -> 1-dodecanoyl-sn-glycerol 3-phosphate + H+ + Phosphate | cytosol | - | plsY | -
Phosphatidylglycerol phosphate phosphatase (n-C14:1) (iso2) | H2O + Phosphatidylglycerophosphate (ditetradec-7-enoyl, n-C14:1) + 0.259978 Phosphatidylglycerophosphatase B -> Phosphatidylglycerol (ditetradec-7-enoyl, n-C14:1) + Phosphate | cytosol | - | pgpB | -
Phosphatidylserine syntase (n-C14:1) | CDP-1,2-ditetradec-7-enoylglycerol + L-Serine + 1.29177 CDP-diacylglycerol--serine O-phosphatidyltransferase -> CMP + H+ + Phosphatidylserine (ditetradec-7-enoyl, n-C14:1) | cytosol | - | pssA | -
Phosphatidylserine decarboxylase (n-C14:1) | H+ + Phosphatidylserine (ditetradec-7-enoyl, n-C14:1) + 2.09972 Phosphatidylserine decarboxylase proenzyme -> CO2 + Phosphatidylethanolamine (ditetradec-7-enoyl, n-C14:1) | cytosol | - | psd | -
Lysophospholipase L2 (acyltransferase, 2-acyl-glycerophosphoethanolamine, n-C18:0) | 2-Acyl-sn-glycero-3-phosphoethanolamine (n-C18:0) + Phosphatidylglycerol (dioctadecanoyl, n-C18:0) + 0.588814 Lysophospholipase L2 -> Acyl phosphatidylglycerol (n-C18:0) + Sn-Glycero-3-phosphoethanolamine | cytosol | - | pldB | -
Phosphatidylglycerol phosphate phosphatase (n-C18:0) (iso2) | H2O + Phosphatidylglycerophosphate (dioctadecanoyl, n-C18:0) + 0.259978 Phosphatidylglycerophosphatase B -> Phosphatidylglycerol (dioctadecanoyl, n-C18:0) + Phosphate | cytosol | 3.1.3.27 | pgpB | -
Glycerophosphodiester phosphodiesterase (Glycerophosphoinositol) | Sn-Glycero-3-phospho-1-inositol + H2O + 0.823533 Glycerophosphodiester phosphodiesterase, cytoplasmic -> Glycerol 3-phosphate + H+ + Myo-Inositol | cytosol | 3.1.4.44 | ugpQ | -
Glycerophosphodiester phosphodiesterase (Glycerophosphocholine) | Sn-Glycero-3-phosphocholine + H2O + 0.677468 Glycerophosphodiester phosphodiesterase, periplasmic -> Choline + Glycerol 3-phosphate + H+ | periplasm | 3.1.4.2, 3.1.4.46 | glpQ | -
Glycerophosphodiester phosphodiesterase (Glycerophosphoinositol) | Sn-Glycero-3-phospho-1-inositol + H2O + 0.426941 Glycerophosphodiester phosphodiesterase, periplasmic -> Glycerol 3-phosphate + H+ + Myo-Inositol | periplasm | 3.1.4.44 | glpQ | -
Glycerophosphodiester phosphodiesterase (Glycerophosphoserine) | Glycerophosphoserine + H2O + 0.537075 Glycerophosphodiester phosphodiesterase, periplasmic -> Glycerol 3-phosphate + H+ + L-Serine | periplasm | 3.1.4.46 | glpQ | -
Phospholipase A1 (phosphatidylethanolamine, n-C14:0) (periplasm) | H2O + Phosphatidylethanolamine (ditetradecanoyl, n-C14:0) + 0.110166 Phospholipase A1 -> 2-Acyl-sn-glycero-3-phosphoethanolamine (n-C14:0) + H+ + Tetradecanoate (n-C14:0) | periplasm | - | pldA | -
Lysophospholipase L2 (2-acylglycerophosphoethanolamine, n-C14:0) | 2-Acyl-sn-glycero-3-phosphoethanolamine (n-C14:0) + H2O + 0.588814 Lysophospholipase L2 -> Sn-Glycero-3-phosphoethanolamine + H+ + Tetradecanoate (n-C14:0) | cytosol | - | pldB | -
2-acyl-glycerophospho-ethanolamine acyltransferase (n-C14:0) | 2-Acyl-sn-glycero-3-phosphoethanolamine (n-C14:0) + ATP + Tetradecanoate (n-C14:0) + 5.46215 Bifunctional protein Aas [Includes: 2-acylglycerophosphoethanolamine acyltransferase -> AMP + Phosphatidylethanolamine (ditetradecanoyl, n-C14:0) + Diphosphate | cytosol | - | aas | -
2-acyl-glycerophospho-glycerol acyltransferase (n-C14:0) | 2-Acyl-sn-glycero-3-phosphoglycerol (n-C14:0) + ATP + Tetradecanoate (n-C14:0) + 5.46215 Bifunctional protein Aas [Includes: 2-acylglycerophosphoethanolamine acyltransferase -> AMP + Phosphatidylglycerol (ditetradecanoyl, n-C14:0) + Diphosphate | cytosol | - | aas | -
Phospholipase A1 (phosphatidylethanolamine, n-C16:0) (periplasm) | H2O + Phosphatidylethanolamine (dihexadecanoyl, n-C16:0) + 0.110166 Phospholipase A1 -> 2-Acyl-sn-glycero-3-phosphoethanolamine (n-C16:0) + H+ + Hexadecanoate (n-C16:0) | periplasm | 3.1.1.32 | pldA | -
Phospholipase A1 (phosphatidylethanolamine, n-C16:1) (periplasm) | H2O + Phosphatidylethanolamine (dihexadec-9enoyl, n-C16:1) + 0.110166 Phospholipase A1 -> 2-Acyl-sn-glycero-3-phosphoethanolamine (n-C16:1) + H+ + Hexadecenoate (n-C16:1) | periplasm | - | pldA | -
Lysophospholipase L2 (2-acylglycerophosphoethanolamine, n-C18:0) | 2-Acyl-sn-glycero-3-phosphoethanolamine (n-C18:0) + H2O + 0.588814 Lysophospholipase L2 -> Sn-Glycero-3-phosphoethanolamine + H+ + Octadecanoate (n-C18:0) | cytosol | 3.1.1.5 | pldB | -
2-acyl-glycerophospho-glycerol acyltransferase (n-C18:0) | 2-Acyl-sn-glycero-3-phosphoglycerol (n-C18:0) + ATP + Octadecanoate (n-C18:0) + 5.46215 Bifunctional protein Aas [Includes: 2-acylglycerophosphoethanolamine acyltransferase -> AMP + Phosphatidylglycerol (dioctadecanoyl, n-C18:0) + Diphosphate | cytosol | - | aas | -
2-acyl-glycerophospho-ethanolamine acyltransferase (n-C18:0) | 2-Acyl-sn-glycero-3-phosphoethanolamine (n-C18:0) + ATP + Octadecanoate (n-C18:0) + 5.46215 Bifunctional protein Aas [Includes: 2-acylglycerophosphoethanolamine acyltransferase -> AMP + Phosphatidylethanolamine (dioctadecanoyl, n-C18:0) + Diphosphate | cytosol | 2.3.1.40 | aas | -
Lysophospholipase L2 (2-acylglycerophosphoglycerol, n-C16:1) | 2-Acyl-sn-glycero-3-phosphoglycerol (n-C16:1) + H2O + 0.588814 Lysophospholipase L2 -> Glycerophosphoglycerol + H+ + Hexadecenoate (n-C16:1) | cytosol | - | pldB | -
2-acyl-glycerophospho-ethanolamine acyltransferase (n-C16:1) | 2-Acyl-sn-glycero-3-phosphoethanolamine (n-C16:1) + ATP + Hexadecenoate (n-C16:1) + 5.46215 Bifunctional protein Aas [Includes: 2-acylglycerophosphoethanolamine acyltransferase -> AMP + Phosphatidylethanolamine (dihexadec-9enoyl, n-C16:1) + Diphosphate | cytosol | - | aas | -
2-acyl-glycerophospho-glycerol acyltransferase (n-C16:1) | 2-Acyl-sn-glycero-3-phosphoglycerol (n-C16:1) + ATP + Hexadecenoate (n-C16:1) + 5.46215 Bifunctional protein Aas [Includes: 2-acylglycerophosphoethanolamine acyltransferase -> AMP + Phosphatidylglycerol (dihexadec-9-enoyl, n-C16:1) + Diphosphate | cytosol | - | aas | -
Lysophospholipase L2 (2-acylglycerophosphoglycerol, n-C18:1) | 2-Acyl-sn-glycero-3-phosphoglycerol (n-C18:1) + H2O + 0.588814 Lysophospholipase L2 -> Glycerophosphoglycerol + H+ + Octadecenoate (n-C18:1) | cytosol | - | pldB | -
2-acyl-glycerophospho-glycerol acyltransferase (n-C18:1) | 2-Acyl-sn-glycero-3-phosphoglycerol (n-C18:1) + ATP + Octadecenoate (n-C18:1) + 5.46215 Bifunctional protein Aas [Includes: 2-acylglycerophosphoethanolamine acyltransferase -> AMP + Phosphatidylglycerol (dioctadec-11-enoyl, n-C18:1) + Diphosphate | cytosol | - | aas | -
2-acyl-glycerophospho-ethanolamine acyltransferase (n-C18:1) | 2-Acyl-sn-glycero-3-phosphoethanolamine (n-C18:1) + ATP + Octadecenoate (n-C18:1) + 5.46215 Bifunctional protein Aas [Includes: 2-acylglycerophosphoethanolamine acyltransferase -> AMP + Phosphatidylethanolamine (dioctadec-11-enoyl, n-C18:1) + Diphosphate | cytosol | - | aas | -
Lysophospholipase L2 (2-acylglycerophosphoethanolamine, n-C14:1) | 2-Acyl-sn-glycero-3-phosphoethanolamine (n-C14:1) + H2O + 0.588814 Lysophospholipase L2 -> Sn-Glycero-3-phosphoethanolamine + H+ + Tetradecenoate (n-C14:1) | cytosol | - | pldB | -
2-acyl-glycerophospho-ethanolamine acyltransferase (n-C14:1) | 2-Acyl-sn-glycero-3-phosphoethanolamine (n-C14:1) + ATP + Tetradecenoate (n-C14:1) + 5.46215 Bifunctional protein Aas [Includes: 2-acylglycerophosphoethanolamine acyltransferase -> AMP + Phosphatidylethanolamine (ditetradec-7-enoyl, n-C14:1) + Diphosphate | cytosol | - | aas | -
2-acyl-glycerophospho-glycerol acyltransferase (n-C14:1) | 2-Acyl-sn-glycero-3-phosphoglycerol (n-C14:1) + ATP + Tetradecenoate (n-C14:1) + 5.46215 Bifunctional protein Aas [Includes: 2-acylglycerophosphoethanolamine acyltransferase -> AMP + Phosphatidylglycerol (ditetradec-7-enoyl, n-C14:1) + Diphosphate | cytosol | - | aas | -
Lysophospholipase L2 (2-acylglycerophosphoethanolamine, n-C16:1) | 2-Acyl-sn-glycero-3-phosphoethanolamine (n-C16:1) + H2O + 0.588814 Lysophospholipase L2 -> Sn-Glycero-3-phosphoethanolamine + H+ + Hexadecenoate (n-C16:1) | cytosol | - | pldB | -
Lysophospholipase L2 (2-acylglycerophosphoethanolamine, n-C18:1) | 2-Acyl-sn-glycero-3-phosphoethanolamine (n-C18:1) + H2O + 0.588814 Lysophospholipase L2 -> Sn-Glycero-3-phosphoethanolamine + H+ + Octadecenoate (n-C18:1) | cytosol | - | pldB | -
Lysophospholipase L2 (2-acylglycerophosphoglycerol, n-C18:0) | 2-Acyl-sn-glycero-3-phosphoglycerol (n-C18:0) + H2O + 0.588814 Lysophospholipase L2 -> Glycerophosphoglycerol + H+ + Octadecanoate (n-C18:0) | cytosol | - | pldB | -
Lysophospholipase L2 (2-acylglycerophosphoglycerol, n-C14:1) | 2-Acyl-sn-glycero-3-phosphoglycerol (n-C14:1) + H2O + 0.588814 Lysophospholipase L2 -> Glycerophosphoglycerol + H+ + Tetradecenoate (n-C14:1) | cytosol | - | pldB | -
Phospholipase A1 (phosphatidylethanolamine, n-C12:0) (periplasm) | H2O + Phosphatidylethanolamine (didodecanoyl, n-C12:0) + 0.110166 Phospholipase A1 -> 2-Acyl-sn-glycero-3-phosphoethanolamine (n-C12:0) + Dodecanoate (n-C12:0) + H+ | periplasm | - | pldA | -
Phospholipase A1 (phosphatidylethanolamine, n-C18:1) (periplasm) | H2O + Phosphatidylethanolamine (dioctadec-11-enoyl, n-C18:1) + 0.110166 Phospholipase A1 -> 2-Acyl-sn-glycero-3-phosphoethanolamine (n-C18:1) + H+ + Octadecenoate (n-C18:1) | periplasm | - | pldA | -
Phospholipase A1 (phosphatidylethanolamine, n-C18:0) (periplasm) | H2O + Phosphatidylethanolamine (dioctadecanoyl, n-C18:0) + 0.110166 Phospholipase A1 -> 2-Acyl-sn-glycero-3-phosphoethanolamine (n-C18:0) + H+ + Octadecanoate (n-C18:0) | periplasm | 3.1.1.32 | pldA | -
Lysophospholipase L2 (2-acylglycerophosphotidate, n-C14:1) | 2-tetradec-7-enoyl-sn-glycerol 3-phosphate + H2O + 0.588814 Lysophospholipase L2 -> Glycerol 3-phosphate + 2 H+ + Tetradecenoate (n-C14:1) | cytosol | 3.1.1.5 | pldB | -
Glycerophosphodiester phosphodiesterase (Glycerophosphoserine) | Glycerophosphoserine + H2O + 2.98163 Glycerophosphodiester phosphodiesterase, cytoplasmic -> Glycerol 3-phosphate + H+ + L-Serine | cytosol | 3.1.4.46 | ugpQ | -

Subsystem: Glycerophospholipid Metabolism